ecModel (SysBioChalmers/EnzymeConstrained_humanModels): Acyl-CoA hydrolysis (part 2 of 2)
Organism: Homo sapiens
431 reactions and 9 genes.

reaction | equation | compartment | EC | gene rule | PMID
arm_HMR_0324: (arm) | (11Z)-docosenoyl-CoA + H2O → pmet_HMR_0324 | cytosol | - | ACOT7 or ACOT2 or BAAT or ACOT4 or ACOT1 or ACOT6 or ENSG00000276559 | -
HMR_0324No1: (No1) | 8.4175e-07 prot_O00154 [extracellular] + pmet_HMR_0324 [cytosol] → cis-cetoleic acid [cytosol] + CoA [cytosol] + H+ [cytosol] | several | - | ACOT7 | -
HMR_0324No2: (No2) | 8.4175e-07 prot_P49753 [extracellular] + pmet_HMR_0324 [cytosol] → cis-cetoleic acid [cytosol] + CoA [cytosol] + H+ [cytosol] | several | - | ACOT2 | -
HMR_0324No3: (No3) | 8.4175e-07 prot_Q14032 [extracellular] + pmet_HMR_0324 [cytosol] → cis-cetoleic acid [cytosol] + CoA [cytosol] + H+ [cytosol] | several | - | BAAT | -
HMR_0324No4: (No4) | 8.4175e-07 prot_Q8N9L9 [extracellular] + pmet_HMR_0324 [cytosol] → cis-cetoleic acid [cytosol] + CoA [cytosol] + H+ [cytosol] | several | - | ACOT4 | -
HMR_0324No5: (No5) | 8.4175e-07 prot_Q86TX2 [extracellular] + pmet_HMR_0324 [cytosol] → cis-cetoleic acid [cytosol] + CoA [cytosol] + H+ [cytosol] | several | - | ACOT1 | -
HMR_0324No6: (No6) | 1.5964e-07 prot_Q3I5F7 [extracellular] + pmet_HMR_0324 [cytosol] → cis-cetoleic acid [cytosol] + CoA [cytosol] + H+ [cytosol] | several | - | ACOT6 | -
arm_HMR_0328: (arm) | H2O + tricosanoyl-CoA → pmet_HMR_0328 | cytosol | - | ACOT7 or ACOT2 or BAAT or ACOT4 or ACOT1 or ACOT6 or ENSG00000276559 | -
HMR_0328No1: (No1) | 8.4175e-07 prot_O00154 [extracellular] + pmet_HMR_0328 [cytosol] → CoA [cytosol] + H+ [cytosol] + tricosanoic acid [cytosol] | several | - | ACOT7 | -
HMR_0328No2: (No2) | 8.4175e-07 prot_P49753 [extracellular] + pmet_HMR_0328 [cytosol] → CoA [cytosol] + H+ [cytosol] + tricosanoic acid [cytosol] | several | - | ACOT2 | -
HMR_0328No3: (No3) | 8.4175e-07 prot_Q14032 [extracellular] + pmet_HMR_0328 [cytosol] → CoA [cytosol] + H+ [cytosol] + tricosanoic acid [cytosol] | several | - | BAAT | -
HMR_0328No4: (No4) | 8.4175e-07 prot_Q8N9L9 [extracellular] + pmet_HMR_0328 [cytosol] → CoA [cytosol] + H+ [cytosol] + tricosanoic acid [cytosol] | several | - | ACOT4 | -
HMR_0328No5: (No5) | 8.4175e-07 prot_Q86TX2 [extracellular] + pmet_HMR_0328 [cytosol] → CoA [cytosol] + H+ [cytosol] + tricosanoic acid [cytosol] | several | - | ACOT1 | -
HMR_0328No6: (No6) | 1.5964e-07 prot_Q3I5F7 [extracellular] + pmet_HMR_0328 [cytosol] → CoA [cytosol] + H+ [cytosol] + tricosanoic acid [cytosol] | several | - | ACOT6 | -
arm_HMR_0332: (arm) | H2O + tetracosanoyl-CoA → pmet_HMR_0332 | cytosol | - | ACOT7 or ACOT2 or BAAT or ACOT4 or ACOT1 or ACOT6 or ENSG00000276559 | -
HMR_0332No1: (No1) | 8.4175e-07 prot_O00154 [extracellular] + pmet_HMR_0332 [cytosol] → CoA [cytosol] + H+ [cytosol] + lignocerate [cytosol] | several | - | ACOT7 | -
HMR_0332No2: (No2) | 8.4175e-07 prot_P49753 [extracellular] + pmet_HMR_0332 [cytosol] → CoA [cytosol] + H+ [cytosol] + lignocerate [cytosol] | several | - | ACOT2 | -
HMR_0332No3: (No3) | 8.4175e-07 prot_Q14032 [extracellular] + pmet_HMR_0332 [cytosol] → CoA [cytosol] + H+ [cytosol] + lignocerate [cytosol] | several | - | BAAT | -
HMR_0332No4: (No4) | 8.4175e-07 prot_Q8N9L9 [extracellular] + pmet_HMR_0332 [cytosol] → CoA [cytosol] + H+ [cytosol] + lignocerate [cytosol] | several | - | ACOT4 | -
HMR_0332No5: (No5) | 8.4175e-07 prot_Q86TX2 [extracellular] + pmet_HMR_0332 [cytosol] → CoA [cytosol] + H+ [cytosol] + lignocerate [cytosol] | several | - | ACOT1 | -
HMR_0332No6: (No6) | 1.5964e-07 prot_Q3I5F7 [extracellular] + pmet_HMR_0332 [cytosol] → CoA [cytosol] + H+ [cytosol] + lignocerate [cytosol] | several | - | ACOT6 | -
arm_HMR_0338: (arm) | (15Z)-tetracosenoyl-CoA + H2O → pmet_HMR_0338 | cytosol | - | ACOT7 or ACOT2 or BAAT or ACOT4 or ACOT1 or ACOT6 or ENSG00000276559 | -
HMR_0338No1: (No1) | 8.4175e-07 prot_O00154 [extracellular] + pmet_HMR_0338 [cytosol] → CoA [cytosol] + H+ [cytosol] + nervonic acid [cytosol] | several | - | ACOT7 | -
HMR_0338No2: (No2) | 8.4175e-07 prot_P49753 [extracellular] + pmet_HMR_0338 [cytosol] → CoA [cytosol] + H+ [cytosol] + nervonic acid [cytosol] | several | - | ACOT2 | -
HMR_0338No3: (No3) | 8.4175e-07 prot_Q14032 [extracellular] + pmet_HMR_0338 [cytosol] → CoA [cytosol] + H+ [cytosol] + nervonic acid [cytosol] | several | - | BAAT | -
HMR_0338No4: (No4) | 8.4175e-07 prot_Q8N9L9 [extracellular] + pmet_HMR_0338 [cytosol] → CoA [cytosol] + H+ [cytosol] + nervonic acid [cytosol] | several | - | ACOT4 | -
HMR_0338No5: (No5) | 8.4175e-07 prot_Q86TX2 [extracellular] + pmet_HMR_0338 [cytosol] → CoA [cytosol] + H+ [cytosol] + nervonic acid [cytosol] | several | - | ACOT1 | -
HMR_0338No6: (No6) | 1.5964e-07 prot_Q3I5F7 [extracellular] + pmet_HMR_0338 [cytosol] → CoA [cytosol] + H+ [cytosol] + nervonic acid [cytosol] | several | - | ACOT6 | -
arm_HMR_0342: (arm) | H2O + hexacosanoyl-CoA → pmet_HMR_0342 | cytosol | - | ACOT7 or ACOT2 or BAAT or ACOT4 or ACOT1 or ACOT6 or ENSG00000276559 | -
HMR_0342No1: (No1) | 8.4175e-07 prot_O00154 [extracellular] + pmet_HMR_0342 [cytosol] → cerotic acid [cytosol] + CoA [cytosol] + H+ [cytosol] | several | - | ACOT7 | -
HMR_0342No2: (No2) | 8.4175e-07 prot_P49753 [extracellular] + pmet_HMR_0342 [cytosol] → cerotic acid [cytosol] + CoA [cytosol] + H+ [cytosol] | several | - | ACOT2 | -
HMR_0342No3: (No3) | 8.4175e-07 prot_Q14032 [extracellular] + pmet_HMR_0342 [cytosol] → cerotic acid [cytosol] + CoA [cytosol] + H+ [cytosol] | several | - | BAAT | -
HMR_0342No4: (No4) | 8.4175e-07 prot_Q8N9L9 [extracellular] + pmet_HMR_0342 [cytosol] → cerotic acid [cytosol] + CoA [cytosol] + H+ [cytosol] | several | - | ACOT4 | -
HMR_0342No5: (No5) | 8.4175e-07 prot_Q86TX2 [extracellular] + pmet_HMR_0342 [cytosol] → cerotic acid [cytosol] + CoA [cytosol] + H+ [cytosol] | several | - | ACOT1 | -
HMR_0342No6: (No6) | 1.5964e-07 prot_Q3I5F7 [extracellular] + pmet_HMR_0342 [cytosol] → cerotic acid [cytosol] + CoA [cytosol] + H+ [cytosol] | several | - | ACOT6 | -
arm_HMR_0346: (arm) | H2O + hexacosenoyl-CoA → pmet_HMR_0346 | cytosol | - | ACOT7 or ACOT2 or BAAT or ACOT4 or ACOT1 or ACOT6 or ENSG00000276559 | -
HMR_0346No1: (No1) | 8.4175e-07 prot_O00154 [extracellular] + pmet_HMR_0346 [cytosol] → CoA [cytosol] + H+ [cytosol] + ximenic acid [cytosol] | several | - | ACOT7 | -
HMR_0346No2: (No2) | 8.4175e-07 prot_P49753 [extracellular] + pmet_HMR_0346 [cytosol] → CoA [cytosol] + H+ [cytosol] + ximenic acid [cytosol] | several | - | ACOT2 | -
HMR_0346No3: (No3) | 8.4175e-07 prot_Q14032 [extracellular] + pmet_HMR_0346 [cytosol] → CoA [cytosol] + H+ [cytosol] + ximenic acid [cytosol] | several | - | BAAT | -
HMR_0346No4: (No4) | 8.4175e-07 prot_Q8N9L9 [extracellular] + pmet_HMR_0346 [cytosol] → CoA [cytosol] + H+ [cytosol] + ximenic acid [cytosol] | several | - | ACOT4 | -
HMR_0346No5: (No5) | 8.4175e-07 prot_Q86TX2 [extracellular] + pmet_HMR_0346 [cytosol] → CoA [cytosol] + H+ [cytosol] + ximenic acid [cytosol] | several | - | ACOT1 | -
HMR_0346No6: (No6) | 1.5964e-07 prot_Q3I5F7 [extracellular] + pmet_HMR_0346 [cytosol] → CoA [cytosol] + H+ [cytosol] + ximenic acid [cytosol] | several | - | ACOT6 | -
arm_HMR_0350: (arm) | H2O + linolenoyl-CoA → pmet_HMR_0350 | cytosol | - | ACOT7 or ACOT2 or BAAT or ACOT4 or ACOT1 or ACOT6 or ENSG00000276559 | -
HMR_0350No1: (No1) | 8.4175e-07 prot_O00154 [extracellular] + pmet_HMR_0350 [cytosol] → CoA [cytosol] + H+ [cytosol] + linolenate [cytosol] | several | - | ACOT7 | -
HMR_0350No2: (No2) | 8.4175e-07 prot_P49753 [extracellular] + pmet_HMR_0350 [cytosol] → CoA [cytosol] + H+ [cytosol] + linolenate [cytosol] | several | - | ACOT2 | -
HMR_0350No3: (No3) | 8.4175e-07 prot_Q14032 [extracellular] + pmet_HMR_0350 [cytosol] → CoA [cytosol] + H+ [cytosol] + linolenate [cytosol] | several | - | BAAT | -
HMR_0350No4: (No4) | 8.4175e-07 prot_Q8N9L9 [extracellular] + pmet_HMR_0350 [cytosol] → CoA [cytosol] + H+ [cytosol] + linolenate [cytosol] | several | - | ACOT4 | -
HMR_0350No5: (No5) | 8.4175e-07 prot_Q86TX2 [extracellular] + pmet_HMR_0350 [cytosol] → CoA [cytosol] + H+ [cytosol] + linolenate [cytosol] | several | - | ACOT1 | -
HMR_0350No6: (No6) | 2.0886e-05 prot_Q3I5F7 [extracellular] + pmet_HMR_0350 [cytosol] → CoA [cytosol] + H+ [cytosol] + linolenate [cytosol] | several | - | ACOT6 | -
arm_HMR_0354: (arm) | (6Z,9Z,12Z,15Z)-octadecatetraenoyl-CoA + H2O → pmet_HMR_0354 | cytosol | - | ACOT7 or ACOT2 or BAAT or ACOT4 or ACOT1 or ACOT6 or ENSG00000276559 | -
HMR_0354No1: (No1) | 8.4175e-07 prot_O00154 [extracellular] + pmet_HMR_0354 [cytosol] → CoA [cytosol] + H+ [cytosol] + stearidonic acid [cytosol] | several | - | ACOT7 | -
HMR_0354No2: (No2) | 8.4175e-07 prot_P49753 [extracellular] + pmet_HMR_0354 [cytosol] → CoA [cytosol] + H+ [cytosol] + stearidonic acid [cytosol] | several | - | ACOT2 | -
HMR_0354No3: (No3) | 8.4175e-07 prot_Q14032 [extracellular] + pmet_HMR_0354 [cytosol] → CoA [cytosol] + H+ [cytosol] + stearidonic acid [cytosol] | several | - | BAAT | -
HMR_0354No4: (No4) | 8.4175e-07 prot_Q8N9L9 [extracellular] + pmet_HMR_0354 [cytosol] → CoA [cytosol] + H+ [cytosol] + stearidonic acid [cytosol] | several | - | ACOT4 | -
HMR_0354No5: (No5) | 8.4175e-07 prot_Q86TX2 [extracellular] + pmet_HMR_0354 [cytosol] → CoA [cytosol] + H+ [cytosol] + stearidonic acid [cytosol] | several | - | ACOT1 | -
HMR_0354No6: (No6) | 1.5964e-07 prot_Q3I5F7 [extracellular] + pmet_HMR_0354 [cytosol] → CoA [cytosol] + H+ [cytosol] + stearidonic acid [cytosol] | several | - | ACOT6 | -
arm_HMR_0358: (arm) | (8Z,11Z,14Z,17Z)-eicosatetraenoyl-CoA + H2O → pmet_HMR_0358 | cytosol | - | ACOT7 or ACOT2 or BAAT or ACOT4 or ACOT1 or ACOT6 or ENSG00000276559 | -
HMR_0358No1: (No1) | 8.4175e-07 prot_O00154 [extracellular] + pmet_HMR_0358 [cytosol] → CoA [cytosol] + H+ [cytosol] + omega-3-arachidonic acid [cytosol] | several | - | ACOT7 | -
HMR_0358No2: (No2) | 8.4175e-07 prot_P49753 [extracellular] + pmet_HMR_0358 [cytosol] → CoA [cytosol] + H+ [cytosol] + omega-3-arachidonic acid [cytosol] | several | - | ACOT2 | -
HMR_0358No3: (No3) | 8.4175e-07 prot_Q14032 [extracellular] + pmet_HMR_0358 [cytosol] → CoA [cytosol] + H+ [cytosol] + omega-3-arachidonic acid [cytosol] | several | - | BAAT | -
HMR_0358No4: (No4) | 8.4175e-07 prot_Q8N9L9 [extracellular] + pmet_HMR_0358 [cytosol] → CoA [cytosol] + H+ [cytosol] + omega-3-arachidonic acid [cytosol] | several | - | ACOT4 | -
HMR_0358No5: (No5) | 8.4175e-07 prot_Q86TX2 [extracellular] + pmet_HMR_0358 [cytosol] → CoA [cytosol] + H+ [cytosol] + omega-3-arachidonic acid [cytosol] | several | - | ACOT1 | -
HMR_0358No6: (No6) | 1.5964e-07 prot_Q3I5F7 [extracellular] + pmet_HMR_0358 [cytosol] → CoA [cytosol] + H+ [cytosol] + omega-3-arachidonic acid [cytosol] | several | - | ACOT6 | -
arm_HMR_0362: (arm) | (5Z,8Z,11Z,14Z,17Z)-eicosapentaenoyl-CoA + H2O → pmet_HMR_0362 | cytosol | - | ACOT7 or ACOT2 or BAAT or ACOT4 or ACOT1 or ACOT6 or ENSG00000276559 | -
HMR_0362No1: (No1) | 8.4175e-07 prot_O00154 [extracellular] + pmet_HMR_0362 [cytosol] → CoA [cytosol] + EPA [cytosol] + H+ [cytosol] | several | - | ACOT7 | -
HMR_0362No2: (No2) | 8.4175e-07 prot_P49753 [extracellular] + pmet_HMR_0362 [cytosol] → CoA [cytosol] + EPA [cytosol] + H+ [cytosol] | several | - | ACOT2 | -
HMR_0362No3: (No3) | 8.4175e-07 prot_Q14032 [extracellular] + pmet_HMR_0362 [cytosol] → CoA [cytosol] + EPA [cytosol] + H+ [cytosol] | several | - | BAAT | -
HMR_0362No4: (No4) | 8.4175e-07 prot_Q8N9L9 [extracellular] + pmet_HMR_0362 [cytosol] → CoA [cytosol] + EPA [cytosol] + H+ [cytosol] | several | - | ACOT4 | -
HMR_0362No5: (No5) | 8.4175e-07 prot_Q86TX2 [extracellular] + pmet_HMR_0362 [cytosol] → CoA [cytosol] + EPA [cytosol] + H+ [cytosol] | several | - | ACOT1 | -
HMR_0362No6: (No6) | 1.5964e-07 prot_Q3I5F7 [extracellular] + pmet_HMR_0362 [cytosol] → CoA [cytosol] + EPA [cytosol] + H+ [cytosol] | several | - | ACOT6 | -
arm_HMR_0366: (arm) | (7Z,10Z,13Z,16Z,19Z)-docosapentaenoyl-CoA + H2O → pmet_HMR_0366 | cytosol | - | ACOT7 or ACOT2 or BAAT or ACOT4 or ACOT1 or ACOT6 or ENSG00000276559 | -
HMR_0366No1: (No1) | 8.4175e-07 prot_O00154 [extracellular] + pmet_HMR_0366 [cytosol] → CoA [cytosol] + DPA [cytosol] + H+ [cytosol] | several | - | ACOT7 | -
HMR_0366No2: (No2) | 8.4175e-07 prot_P49753 [extracellular] + pmet_HMR_0366 [cytosol] → CoA [cytosol] + DPA [cytosol] + H+ [cytosol] | several | - | ACOT2 | -
HMR_0366No3: (No3) | 8.4175e-07 prot_Q14032 [extracellular] + pmet_HMR_0366 [cytosol] → CoA [cytosol] + DPA [cytosol] + H+ [cytosol] | several | - | BAAT | -
HMR_0366No4: (No4) | 8.4175e-07 prot_Q8N9L9 [extracellular] + pmet_HMR_0366 [cytosol] → CoA [cytosol] + DPA [cytosol] + H+ [cytosol] | several | - | ACOT4 | -
HMR_0366No5: (No5) | 8.4175e-07 prot_Q86TX2 [extracellular] + pmet_HMR_0366 [cytosol] → CoA [cytosol] + DPA [cytosol] + H+ [cytosol] | several | - | ACOT1 | -
HMR_0366No6: (No6) | 1.5964e-07 prot_Q3I5F7 [extracellular] + pmet_HMR_0366 [cytosol] → CoA [cytosol] + DPA [cytosol] + H+ [cytosol] | several | - | ACOT6 | -
arm_HMR_0370: (arm) | (9Z,12Z,15Z,18Z,21Z)-tetracosapentaenoyl-CoA + H2O → pmet_HMR_0370 | cytosol | - | ACOT7 or ACOT2 or BAAT or ACOT4 or ACOT1 or ACOT6 or ENSG00000276559 | -
HMR_0370No1: (No1) | 8.4175e-07 prot_O00154 [extracellular] + pmet_HMR_0370 [cytosol] → (9Z,12Z,15Z,18Z,21Z)-TPA [cytosol] + CoA [cytosol] + H+ [cytosol] | several | - | ACOT7 | -
HMR_0370No2: (No2) | 8.4175e-07 prot_P49753 [extracellular] + pmet_HMR_0370 [cytosol] → (9Z,12Z,15Z,18Z,21Z)-TPA [cytosol] + CoA [cytosol] + H+ [cytosol] | several | - | ACOT2 | -
HMR_0370No3: (No3) | 8.4175e-07 prot_Q14032 [extracellular] + pmet_HMR_0370 [cytosol] → (9Z,12Z,15Z,18Z,21Z)-TPA [cytosol] + CoA [cytosol] + H+ [cytosol] | several | - | BAAT | -
HMR_0370No4: (No4) | 8.4175e-07 prot_Q8N9L9 [extracellular] + pmet_HMR_0370 [cytosol] → (9Z,12Z,15Z,18Z,21Z)-TPA [cytosol] + CoA [cytosol] + H+ [cytosol] | several | - | ACOT4 | -
HMR_0370No5: (No5) | 8.4175e-07 prot_Q86TX2 [extracellular] + pmet_HMR_0370 [cytosol] → (9Z,12Z,15Z,18Z,21Z)-TPA [cytosol] + CoA [cytosol] + H+ [cytosol] | several | - | ACOT1 | -
HMR_0370No6: (No6) | 1.5964e-07 prot_Q3I5F7 [extracellular] + pmet_HMR_0370 [cytosol] → (9Z,12Z,15Z,18Z,21Z)-TPA [cytosol] + CoA [cytosol] + H+ [cytosol] | several | - | ACOT6 | -
arm_HMR_0374: (arm) | (6Z,9Z,12Z,15Z,18Z,21Z)-tetracosahexaenoyl-CoA + H2O → pmet_HMR_0374 | cytosol | - | ACOT7 or ACOT2 or BAAT or ACOT4 or ACOT1 or ACOT6 or ENSG00000276559 | -
HMR_0374No1: (No1) | 8.4175e-07 prot_O00154 [extracellular] + pmet_HMR_0374 [cytosol] → (6Z,9Z,12Z,15Z,18Z,21Z)-THA [cytosol] + CoA [cytosol] + H+ [cytosol] | several | - | ACOT7 | -
HMR_0374No2: (No2) | 8.4175e-07 prot_P49753 [extracellular] + pmet_HMR_0374 [cytosol] → (6Z,9Z,12Z,15Z,18Z,21Z)-THA [cytosol] + CoA [cytosol] + H+ [cytosol] | several | - | ACOT2 | -
HMR_0374No3: (No3) | 8.4175e-07 prot_Q14032 [extracellular] + pmet_HMR_0374 [cytosol] → (6Z,9Z,12Z,15Z,18Z,21Z)-THA [cytosol] + CoA [cytosol] + H+ [cytosol] | several | - | BAAT | -
HMR_0374No4: (No4) | 8.4175e-07 prot_Q8N9L9 [extracellular] + pmet_HMR_0374 [cytosol] → (6Z,9Z,12Z,15Z,18Z,21Z)-THA [cytosol] + CoA [cytosol] + H+ [cytosol] | several | - | ACOT4 | -
HMR_0374No5: (No5) | 8.4175e-07 prot_Q86TX2 [extracellular] + pmet_HMR_0374 [cytosol] → (6Z,9Z,12Z,15Z,18Z,21Z)-THA [cytosol] + CoA [cytosol] + H+ [cytosol] | several | - | ACOT1 | -
HMR_0374No6: (No6) | 1.5964e-07 prot_Q3I5F7 [extracellular] + pmet_HMR_0374 [cytosol] → (6Z,9Z,12Z,15Z,18Z,21Z)-THA [cytosol] + CoA [cytosol] + H+ [cytosol] | several | - | ACOT6 | -
arm_HMR_0378: (arm) | (4Z,7Z,10Z,13Z,16Z,19Z)-docosahexaenoyl-CoA + H2O → pmet_HMR_0378 | cytosol | - | ACOT7 or ACOT2 or BAAT or ACOT4 or ACOT1 or ACOT6 or ENSG00000276559 | -
HMR_0378No1: (No1) | 8.4175e-07 prot_O00154 [extracellular] + pmet_HMR_0378 [cytosol] → CoA [cytosol] + DHA [cytosol] + H+ [cytosol] | several | - | ACOT7 | -
HMR_0378No2: (No2) | 8.4175e-07 prot_P49753 [extracellular] + pmet_HMR_0378 [cytosol] → CoA [cytosol] + DHA [cytosol] + H+ [cytosol] | several | - | ACOT2 | -
HMR_0378No3: (No3) | 8.4175e-07 prot_Q14032 [extracellular] + pmet_HMR_0378 [cytosol] → CoA [cytosol] + DHA [cytosol] + H+ [cytosol] | several | - | BAAT | -
HMR_0378No4: (No4) | 8.4175e-07 prot_Q8N9L9 [extracellular] + pmet_HMR_0378 [cytosol] → CoA [cytosol] + DHA [cytosol] + H+ [cytosol] | several | - | ACOT4 | -
HMR_0378No5: (No5) | 8.4175e-07 prot_Q86TX2 [extracellular] + pmet_HMR_0378 [cytosol] → CoA [cytosol] + DHA [cytosol] + H+ [cytosol] | several | - | ACOT1 | -
HMR_0378No6: (No6) | 1.5964e-07 prot_Q3I5F7 [extracellular] + pmet_HMR_0378 [cytosol] → CoA [cytosol] + DHA [cytosol] + H+ [cytosol] | several | - | ACOT6 | -
arm_HMR_0382: (arm) | (11Z,14Z,17Z)-eicosatrienoyl-CoA + H2O → pmet_HMR_0382 | cytosol | - | ACOT7 or ACOT2 or BAAT or ACOT4 or ACOT1 or ACOT6 or ENSG00000276559 | -
HMR_0382No1: (No1) | 8.4175e-07 prot_O00154 [extracellular] + pmet_HMR_0382 [cytosol] → (11Z,14Z,17Z)-eicosatrienoic acid [cytosol] + CoA [cytosol] + H+ [cytosol] | several | - | ACOT7 | -
HMR_0382No2: (No2) | 8.4175e-07 prot_P49753 [extracellular] + pmet_HMR_0382 [cytosol] → (11Z,14Z,17Z)-eicosatrienoic acid [cytosol] + CoA [cytosol] + H+ [cytosol] | several | - | ACOT2 | -
HMR_0382No3: (No3) | 8.4175e-07 prot_Q14032 [extracellular] + pmet_HMR_0382 [cytosol] → (11Z,14Z,17Z)-eicosatrienoic acid [cytosol] + CoA [cytosol] + H+ [cytosol] | several | - | BAAT | -
HMR_0382No4: (No4) | 8.4175e-07 prot_Q8N9L9 [extracellular] + pmet_HMR_0382 [cytosol] → (11Z,14Z,17Z)-eicosatrienoic acid [cytosol] + CoA [cytosol] + H+ [cytosol] | several | - | ACOT4 | -
HMR_0382No5: (No5) | 8.4175e-07 prot_Q86TX2 [extracellular] + pmet_HMR_0382 [cytosol] → (11Z,14Z,17Z)-eicosatrienoic acid [cytosol] + CoA [cytosol] + H+ [cytosol] | several | - | ACOT1 | -
HMR_0382No6: (No6) | 1.5964e-07 prot_Q3I5F7 [extracellular] + pmet_HMR_0382 [cytosol] → (11Z,14Z,17Z)-eicosatrienoic acid [cytosol] + CoA [cytosol] + H+ [cytosol] | several | - | ACOT6 | -
arm_HMR_0386: (arm) | 13,16,19-docosatrienoyl-CoA + H2O → pmet_HMR_0386 | cytosol | - | ACOT7 or ACOT2 or BAAT or ACOT4 or ACOT1 or ACOT6 or ENSG00000276559 | -
HMR_0386No1: (No1) | 8.4175e-07 prot_O00154 [extracellular] + pmet_HMR_0386 [cytosol] → 13,16,19-docosatrienoic acid [cytosol] + CoA [cytosol] + H+ [cytosol] | several | - | ACOT7 | -
HMR_0386No2: (No2) | 8.4175e-07 prot_P49753 [extracellular] + pmet_HMR_0386 [cytosol] → 13,16,19-docosatrienoic acid [cytosol] + CoA [cytosol] + H+ [cytosol] | several | - | ACOT2 | -
HMR_0386No3: (No3) | 8.4175e-07 prot_Q14032 [extracellular] + pmet_HMR_0386 [cytosol] → 13,16,19-docosatrienoic acid [cytosol] + CoA [cytosol] + H+ [cytosol] | several | - | BAAT | -
HMR_0386No4: (No4) | 8.4175e-07 prot_Q8N9L9 [extracellular] + pmet_HMR_0386 [cytosol] → 13,16,19-docosatrienoic acid [cytosol] + CoA [cytosol] + H+ [cytosol] | several | - | ACOT4 | -
HMR_0386No5: (No5) | 8.4175e-07 prot_Q86TX2 [extracellular] + pmet_HMR_0386 [cytosol] → 13,16,19-docosatrienoic acid [cytosol] + CoA [cytosol] + H+ [cytosol] | several | - | ACOT1 | -
HMR_0386No6: (No6) | 1.5964e-07 prot_Q3I5F7 [extracellular] + pmet_HMR_0386 [cytosol] → 13,16,19-docosatrienoic acid [cytosol] + CoA [cytosol] + H+ [cytosol] | several | - | ACOT6 | -
arm_HMR_0390: (arm) | 10,13,16,19-docosatetraenoyl-CoA + H2O → pmet_HMR_0390 | cytosol | - | ACOT7 or ACOT2 or BAAT or ACOT4 or ACOT1 or ACOT6 or ENSG00000276559 | -
HMR_0390No1: (No1) | 8.4175e-07 prot_O00154 [extracellular] + pmet_HMR_0390 [cytosol] → 10,13,16,19-docosatetraenoic acid [cytosol] + CoA [cytosol] + H+ [cytosol] | several | - | ACOT7 | -
HMR_0390No2: (No2) | 8.4175e-07 prot_P49753 [extracellular] + pmet_HMR_0390 [cytosol] → 10,13,16,19-docosatetraenoic acid [cytosol] + CoA [cytosol] + H+ [cytosol] | several | - | ACOT2 | -
HMR_0390No3: (No3) | 8.4175e-07 prot_Q14032 [extracellular] + pmet_HMR_0390 [cytosol] → 10,13,16,19-docosatetraenoic acid [cytosol] + CoA [cytosol] + H+ [cytosol] | several | - | BAAT | -
HMR_0390No4: (No4) | 8.4175e-07 prot_Q8N9L9 [extracellular] + pmet_HMR_0390 [cytosol] → 10,13,16,19-docosatetraenoic acid [cytosol] + CoA [cytosol] + H+ [cytosol] | several | - | ACOT4 | -
HMR_0390No5: (No5) | 8.4175e-07 prot_Q86TX2 [extracellular] + pmet_HMR_0390 [cytosol] → 10,13,16,19-docosatetraenoic acid [cytosol] + CoA [cytosol] + H+ [cytosol] | several | - | ACOT1 | -
HMR_0390No6: (No6) | 1.5964e-07 prot_Q3I5F7 [extracellular] + pmet_HMR_0390 [cytosol] → 10,13,16,19-docosatetraenoic acid [cytosol] + CoA [cytosol] + H+ [cytosol] | several | - | ACOT6 | -
arm_HMR_0394: (arm) | 12,15,18,21-tetracosatetraenoyl-CoA + H2O → pmet_HMR_0394 | cytosol | - | ACOT7 or ACOT2 or BAAT or ACOT4 or ACOT1 or ACOT6 or ENSG00000276559 | -
HMR_0394No1: (No1) | 8.4175e-07 prot_O00154 [extracellular] + pmet_HMR_0394 [cytosol] → 12,15,18,21-tetracosatetraenoic acid [cytosol] + CoA [cytosol] + H+ [cytosol] | several | - | ACOT7 | -
HMR_0394No2: (No2) | 8.4175e-07 prot_P49753 [extracellular] + pmet_HMR_0394 [cytosol] → 12,15,18,21-tetracosatetraenoic acid [cytosol] + CoA [cytosol] + H+ [cytosol] | several | - | ACOT2 | -
HMR_0394No3: (No3) | 8.4175e-07 prot_Q14032 [extracellular] + pmet_HMR_0394 [cytosol] → 12,15,18,21-tetracosatetraenoic acid [cytosol] + CoA [cytosol] + H+ [cytosol] | several | - | BAAT | -
HMR_0394No4: (No4) | 8.4175e-07 prot_Q8N9L9 [extracellular] + pmet_HMR_0394 [cytosol] → 12,15,18,21-tetracosatetraenoic acid [cytosol] + CoA [cytosol] + H+ [cytosol] | several | - | ACOT4 | -
HMR_0394No5: (No5) | 8.4175e-07 prot_Q86TX2 [extracellular] + pmet_HMR_0394 [cytosol] → 12,15,18,21-tetracosatetraenoic acid [cytosol] + CoA [cytosol] + H+ [cytosol] | several | - | ACOT1 | -
HMR_0394No6: (No6) | 1.5964e-07 prot_Q3I5F7 [extracellular] + pmet_HMR_0394 [cytosol] → 12,15,18,21-tetracosatetraenoic acid [cytosol] + CoA [cytosol] + H+ [cytosol] | several | - | ACOT6 | -
arm_HMR_0398: (arm) | H2O + linoleoyl-CoA → pmet_HMR_0398 | cytosol | - | ACOT7 or ACOT2 or BAAT or ACOT4 or ACOT1 or ACOT6 or ENSG00000276559 | -
HMR_0398No1: (No1) | 8.4175e-07 prot_O00154 [extracellular] + pmet_HMR_0398 [cytosol] → CoA [cytosol] + H+ [cytosol] + linoleate [cytosol] | several | - | ACOT7 | -
HMR_0398No2: (No2) | 8.4175e-07 prot_P49753 [extracellular] + pmet_HMR_0398 [cytosol] → CoA [cytosol] + H+ [cytosol] + linoleate [cytosol] | several | - | ACOT2 | -
HMR_0398No3: (No3) | 8.4175e-07 prot_Q14032 [extracellular] + pmet_HMR_0398 [cytosol] → CoA [cytosol] + H+ [cytosol] + linoleate [cytosol] | several | - | BAAT | -
HMR_0398No4: (No4) | 8.4175e-07 prot_Q8N9L9 [extracellular] + pmet_HMR_0398 [cytosol] → CoA [cytosol] + H+ [cytosol] + linoleate [cytosol] | several | - | ACOT4 | -
HMR_0398No5: (No5) | 8.4175e-07 prot_Q86TX2 [extracellular] + pmet_HMR_0398 [cytosol] → CoA [cytosol] + H+ [cytosol] + linoleate [cytosol] | several | - | ACOT1 | -
HMR_0398No6: (No6) | 2.2769e-05 prot_Q3I5F7 [extracellular] + pmet_HMR_0398 [cytosol] → CoA [cytosol] + H+ [cytosol] + linoleate [cytosol] | several | - | ACOT6 | -
arm_HMR_0402: (arm) | gamma-linolenoyl-CoA + H2O → pmet_HMR_0402 | cytosol | - | ACOT7 or ACOT2 or BAAT or ACOT4 or ACOT1 or ACOT6 or ENSG00000276559 | -
HMR_0402No1: (No1) | 8.4175e-07 prot_O00154 [extracellular] + pmet_HMR_0402 [cytosol] → CoA [cytosol] + gamma-linolenate [cytosol] + H+ [cytosol] | several | - | ACOT7 | -
HMR_0402No2: (No2) | 8.4175e-07 prot_P49753 [extracellular] + pmet_HMR_0402 [cytosol] → CoA [cytosol] + gamma-linolenate [cytosol] + H+ [cytosol] | several | - | ACOT2 | -
HMR_0402No3: (No3) | 8.4175e-07 prot_Q14032 [extracellular] + pmet_HMR_0402 [cytosol] → CoA [cytosol] + gamma-linolenate [cytosol] + H+ [cytosol] | several | - | BAAT | -
HMR_0402No4: (No4) | 8.4175e-07 prot_Q8N9L9 [extracellular] + pmet_HMR_0402 [cytosol] → CoA [cytosol] + gamma-linolenate [cytosol] + H+ [cytosol] | several | - | ACOT4 | -
HMR_0402No5: (No5) | 8.4175e-07 prot_Q86TX2 [extracellular] + pmet_HMR_0402 [cytosol] → CoA [cytosol] + gamma-linolenate [cytosol] + H+ [cytosol] | several | - | ACOT1 | -
HMR_0402No6: (No6) | 1.5964e-07 prot_Q3I5F7 [extracellular] + pmet_HMR_0402 [cytosol] → CoA [cytosol] + gamma-linolenate [cytosol] + H+ [cytosol] | several | - | ACOT6 | -
arm_HMR_0406: (arm) | dihomo-gamma-linolenoyl-CoA + H2O → pmet_HMR_0406 | cytosol | - | ACOT7 or ACOT2 or BAAT or ACOT4 or ACOT1 or ACOT6 or ENSG00000276559 | -
HMR_0406No1: (No1) | 8.4175e-07 prot_O00154 [extracellular] + pmet_HMR_0406 [cytosol] → CoA [cytosol] + dihomo-gamma-linolenate [cytosol] + H+ [cytosol] | several | - | ACOT7 | -
HMR_0406No2: (No2) | 8.4175e-07 prot_P49753 [extracellular] + pmet_HMR_0406 [cytosol] → CoA [cytosol] + dihomo-gamma-linolenate [cytosol] + H+ [cytosol] | several | - | ACOT2 | -
HMR_0406No3: (No3) | 8.4175e-07 prot_Q14032 [extracellular] + pmet_HMR_0406 [cytosol] → CoA [cytosol] + dihomo-gamma-linolenate [cytosol] + H+ [cytosol] | several | - | BAAT | -
HMR_0406No4: (No4) | 8.4175e-07 prot_Q8N9L9 [extracellular] + pmet_HMR_0406 [cytosol] → CoA [cytosol] + dihomo-gamma-linolenate [cytosol] + H+ [cytosol] | several | - | ACOT4 | -
HMR_0406No5: (No5) | 8.4175e-07 prot_Q86TX2 [extracellular] + pmet_HMR_0406 [cytosol] → CoA [cytosol] + dihomo-gamma-linolenate [cytosol] + H+ [cytosol] | several | - | ACOT1 | -
HMR_0406No6: (No6) | 1.5964e-07 prot_Q3I5F7 [extracellular] + pmet_HMR_0406 [cytosol] → CoA [cytosol] + dihomo-gamma-linolenate [cytosol] + H+ [cytosol] | several | - | ACOT6 | -
arm_HMR_0410: (arm) | arachidonyl-CoA + H2O → pmet_HMR_0410 | cytosol | - | ACOT7 or ACOT2 or BAAT or ACOT4 or ACOT1 or ACOT6 or ENSG00000276559 | -
HMR_0410No1: (No1) | 8.4175e-07 prot_O00154 [extracellular] + pmet_HMR_0410 [cytosol] → arachidonate [cytosol] + CoA [cytosol] + H+ [cytosol] | several | - | ACOT7 | -
HMR_0410No2: (No2) | 8.4175e-07 prot_P49753 [extracellular] + pmet_HMR_0410 [cytosol] → arachidonate [cytosol] + CoA [cytosol] + H+ [cytosol] | several | - | ACOT2 | -
HMR_0410No3: (No3) | 8.4175e-07 prot_Q14032 [extracellular] + pmet_HMR_0410 [cytosol] → arachidonate [cytosol] + CoA [cytosol] + H+ [cytosol] | several | - | BAAT | -
HMR_0410No4: (No4) | 8.4175e-07 prot_Q8N9L9 [extracellular] + pmet_HMR_0410 [cytosol] → arachidonate [cytosol] + CoA [cytosol] + H+ [cytosol] | several | - | ACOT4 | -
HMR_0410No5: (No5) | 8.4175e-07 prot_Q86TX2 [extracellular] + pmet_HMR_0410 [cytosol] → arachidonate [cytosol] + CoA [cytosol] + H+ [cytosol] | several | - | ACOT1 | -
HMR_0410No6: (No6) | 1.5964e-07 prot_Q3I5F7 [extracellular] + pmet_HMR_0410 [cytosol] → arachidonate [cytosol] + CoA [cytosol] + H+ [cytosol] | several | - | ACOT6 | -
arm_HMR_0414: (arm) | (7Z,10Z,13Z,16Z)-docosatetraenoyl-CoA + H2O → pmet_HMR_0414 | cytosol | - | ACOT7 or ACOT2 or BAAT or ACOT4 or ACOT1 or ACOT6 or ENSG00000276559 | -
HMR_0414No1: (No1) | 8.4175e-07 prot_O00154 [extracellular] + pmet_HMR_0414 [cytosol] → adrenic acid [cytosol] + CoA [cytosol] + H+ [cytosol] | several | - | ACOT7 | -
HMR_0414No2: (No2) | 8.4175e-07 prot_P49753 [extracellular] + pmet_HMR_0414 [cytosol] → adrenic acid [cytosol] + CoA [cytosol] + H+ [cytosol] | several | - | ACOT2 | -
HMR_0414No3: (No3) | 8.4175e-07 prot_Q14032 [extracellular] + pmet_HMR_0414 [cytosol] → adrenic acid [cytosol] + CoA [cytosol] + H+ [cytosol] | several | - | BAAT | -
HMR_0414No4: (No4) | 8.4175e-07 prot_Q8N9L9 [extracellular] + pmet_HMR_0414 [cytosol] → adrenic acid [cytosol] + CoA [cytosol] + H+ [cytosol] | several | - | ACOT4 | -
HMR_0414No5: (No5) | 8.4175e-07 prot_Q86TX2 [extracellular] + pmet_HMR_0414 [cytosol] → adrenic acid [cytosol] + CoA [cytosol] + H+ [cytosol] | several | - | ACOT1 | -
HMR_0414No6: (No6) | 1.5964e-07 prot_Q3I5F7 [extracellular] + pmet_HMR_0414 [cytosol] → adrenic acid [cytosol] + CoA [cytosol] + H+ [cytosol] | several | - | ACOT6 | -
arm_HMR_0418: (arm) | (9Z,12Z,15Z,18Z)-tetracosatetraenoyl-CoA + H2O → pmet_HMR_0418 | cytosol | - | ACOT7 or ACOT2 or BAAT or ACOT4 or ACOT1 or ACOT6 or ENSG00000276559 | -
HMR_0418No1: (No1) | 8.4175e-07 prot_O00154 [extracellular] + pmet_HMR_0418 [cytosol] → (9Z,12Z,15Z,18Z)-TTA [cytosol] + CoA [cytosol] + H+ [cytosol] | several | - | ACOT7 | -
HMR_0418No2: (No2) | 8.4175e-07 prot_P49753 [extracellular] + pmet_HMR_0418 [cytosol] → (9Z,12Z,15Z,18Z)-TTA [cytosol] + CoA [cytosol] + H+ [cytosol] | several | - | ACOT2 | -
HMR_0418No3: (No3) | 8.4175e-07 prot_Q14032 [extracellular] + pmet_HMR_0418 [cytosol] → (9Z,12Z,15Z,18Z)-TTA [cytosol] + CoA [cytosol] + H+ [cytosol] | several | - | BAAT | -
HMR_0418No4: (No4) | 8.4175e-07 prot_Q8N9L9 [extracellular] + pmet_HMR_0418 [cytosol] → (9Z,12Z,15Z,18Z)-TTA [cytosol] + CoA [cytosol] + H+ [cytosol] | several | - | ACOT4 | -
HMR_0418No5: (No5) | 8.4175e-07 prot_Q86TX2 [extracellular] + pmet_HMR_0418 [cytosol] → (9Z,12Z,15Z,18Z)-TTA [cytosol] + CoA [cytosol] + H+ [cytosol] | several | - | ACOT1 | -
HMR_0418No6: (No6) | 1.5964e-07 prot_Q3I5F7 [extracellular] + pmet_HMR_0418 [cytosol] → (9Z,12Z,15Z,18Z)-TTA [cytosol] + CoA [cytosol] + H+ [cytosol] | several | - | ACOT6 | -
arm_HMR_0422: (arm) | (6Z,9Z,12Z,15Z,18Z)-tetracosapentaenoyl-CoA + H2O → pmet_HMR_0422 | cytosol | - | ACOT7 or ACOT2 or BAAT or ACOT4 or ACOT1 or ACOT6 or ENSG00000276559 | -
HMR_0422No1: (No1) | 8.4175e-07 prot_O00154 [extracellular] + pmet_HMR_0422 [cytosol] → (6Z,9Z,12Z,15Z,18Z)-TPA [cytosol] + CoA [cytosol] + H+ [cytosol] | several | - | ACOT7 | -
HMR_0422No2: (No2) | 8.4175e-07 prot_P49753 [extracellular] + pmet_HMR_0422 [cytosol] → (6Z,9Z,12Z,15Z,18Z)-TPA [cytosol] + CoA [cytosol] + H+ [cytosol] | several | - | ACOT2 | -
HMR_0422No3: (No3) | 8.4175e-07 prot_Q14032 [extracellular] + pmet_HMR_0422 [cytosol] → (6Z,9Z,12Z,15Z,18Z)-TPA [cytosol] + CoA [cytosol] + H+ [cytosol] | several | - | BAAT | -
HMR_0422No4: (No4) | 8.4175e-07 prot_Q8N9L9 [extracellular] + pmet_HMR_0422 [cytosol] → (6Z,9Z,12Z,15Z,18Z)-TPA [cytosol] + CoA [cytosol] + H+ [cytosol] | several | - | ACOT4 | -
HMR_0422No5: (No5) | 8.4175e-07 prot_Q86TX2 [extracellular] + pmet_HMR_0422 [cytosol] → (6Z,9Z,12Z,15Z,18Z)-TPA [cytosol] + CoA [cytosol] + H+ [cytosol] | several | - | ACOT1 | -
HMR_0422No6: (No6) | 1.5964e-07 prot_Q3I5F7 [extracellular] + pmet_HMR_0422 [cytosol] → (6Z,9Z,12Z,15Z,18Z)-TPA [cytosol] + CoA [cytosol] + H+ [cytosol] | several | - | ACOT6 | -
arm_HMR_0426: (arm) | (4Z,7Z,10Z,13Z,16Z)-docosapentaenoyl-CoA + H2O → pmet_HMR_0426 | cytosol | - | ACOT7 or ACOT2 or BAAT or ACOT4 or ACOT1 or ACOT6 or ENSG00000276559 | -
HMR_0426No1: (No1) | 8.4175e-07 prot_O00154 [extracellular] + pmet_HMR_0426 [cytosol] → (4Z,7Z,10Z,13Z,16Z)-DPA [cytosol] + CoA [cytosol] + H+ [cytosol] | several | - | ACOT7 | -
HMR_0426No2: (No2) | 8.4175e-07 prot_P49753 [extracellular] + pmet_HMR_0426 [cytosol] → (4Z,7Z,10Z,13Z,16Z)-DPA [cytosol] + CoA [cytosol] + H+ [cytosol] | several | - | ACOT2 | -
HMR_0426No3: (No3) | 8.4175e-07 prot_Q14032 [extracellular] + pmet_HMR_0426 [cytosol] → (4Z,7Z,10Z,13Z,16Z)-DPA [cytosol] + CoA [cytosol] + H+ [cytosol] | several | - | BAAT | -
HMR_0426No4: (No4) | 8.4175e-07 prot_Q8N9L9 [extracellular] + pmet_HMR_0426 [cytosol] → (4Z,7Z,10Z,13Z,16Z)-DPA [cytosol] + CoA [cytosol] + H+ [cytosol] | several | - | ACOT4 | -
HMR_0426No5: (No5) | 8.4175e-07 prot_Q86TX2 [extracellular] + pmet_HMR_0426 [cytosol] → (4Z,7Z,10Z,13Z,16Z)-DPA [cytosol] + CoA [cytosol] + H+ [cytosol] | several | - | ACOT1 | -
HMR_0426No6: (No6) | 1.5964e-07 prot_Q3I5F7 [extracellular] + pmet_HMR_0426 [cytosol] → (4Z,7Z,10Z,13Z,16Z)-DPA [cytosol] + CoA [cytosol] + H+ [cytosol] | several | - | ACOT6 | -
arm_HMR_0430: (arm) | (11Z,14Z)-eicosadienoyl-CoA + H2O → pmet_HMR_0430 | cytosol | - | ACOT7 or ACOT2 or BAAT or ACOT4 or ACOT1 or ACOT6 or ENSG00000276559 | -
HMR_0430No1: (No1) | 8.4175e-07 prot_O00154 [extracellular] + pmet_HMR_0430 [cytosol] → (11Z,14Z)-eicosadienoic acid [cytosol] + CoA [cytosol] + H+ [cytosol] | several | - | ACOT7 | -
HMR_0430No2: (No2) | 8.4175e-07 prot_P49753 [extracellular] + pmet_HMR_0430 [cytosol] → (11Z,14Z)-eicosadienoic acid [cytosol] + CoA [cytosol] + H+ [cytosol] | several | - | ACOT2 | -
HMR_0430No3: (No3) | 8.4175e-07 prot_Q14032 [extracellular] + pmet_HMR_0430 [cytosol] → (11Z,14Z)-eicosadienoic acid [cytosol] + CoA [cytosol] + H+ [cytosol] | several | - | BAAT | -
HMR_0430No4: (No4) | 8.4175e-07 prot_Q8N9L9 [extracellular] + pmet_HMR_0430 [cytosol] → (11Z,14Z)-eicosadienoic acid [cytosol] + CoA [cytosol] + H+ [cytosol] | several | - | ACOT4 | -
HMR_0430No5: (No5) | 8.4175e-07 prot_Q86TX2 [extracellular] + pmet_HMR_0430 [cytosol] → (11Z,14Z)-eicosadienoic acid [cytosol] + CoA [cytosol] + H+ [cytosol] | several | - | ACOT1 | -
HMR_0430No6: (No6) | 1.5964e-07 prot_Q3I5F7 [extracellular] + pmet_HMR_0430 [cytosol] → (11Z,14Z)-eicosadienoic acid [cytosol] + CoA [cytosol] + H+ [cytosol] | several | - | ACOT6 | -
arm_HMR_0434: (arm) | (13Z,16Z)-docosadienoyl-CoA + H2O → pmet_HMR_0434 | cytosol | - | ACOT7 or ACOT2 or BAAT or ACOT4 or ACOT1 or ACOT6 or ENSG00000276559 | -
HMR_0434No1: (No1) | 8.4175e-07 prot_O00154 [extracellular] + pmet_HMR_0434 [cytosol] → (13Z,16Z)-docosadienoic acid [cytosol] + CoA [cytosol] + H+ [cytosol] | several | - | ACOT7 | -
HMR_0434No2: (No2) | 8.4175e-07 prot_P49753 [extracellular] + pmet_HMR_0434 [cytosol] → (13Z,16Z)-docosadienoic acid [cytosol] + CoA [cytosol] + H+ [cytosol] | several | - | ACOT2 | -
HMR_0434No3: (No3) | 8.4175e-07 prot_Q14032 [extracellular] + pmet_HMR_0434 [cytosol] → (13Z,16Z)-docosadienoic acid [cytosol] + CoA [cytosol] + H+ [cytosol] | several | - | BAAT | -
HMR_0434No4: (No4) | 8.4175e-07 prot_Q8N9L9 [extracellular] + pmet_HMR_0434 [cytosol] → (13Z,16Z)-docosadienoic acid [cytosol] + CoA [cytosol] + H+ [cytosol] | several | - | ACOT4 | -
HMR_0434No5: (No5) | 8.4175e-07 prot_Q86TX2 [extracellular] + pmet_HMR_0434 [cytosol] → (13Z,16Z)-docosadienoic acid [cytosol] + CoA [cytosol] + H+ [cytosol] | several | - | ACOT1 | -
HMR_0434No6: (No6) | 1.5964e-07 prot_Q3I5F7 [extracellular] + pmet_HMR_0434 [cytosol] → (13Z,16Z)-docosadienoic acid [cytosol] + CoA [cytosol] + H+ [cytosol] | several | - | ACOT6 | -
arm_HMR_0438: (arm) | 10,13,16-docosatrienoyl-CoA + H2O → pmet_HMR_0438 | cytosol | - | ACOT7 or ACOT2 or BAAT or ACOT4 or ACOT1 or ACOT6 or ENSG00000276559 | -
HMR_0438No1: (No1) | 8.4175e-07 prot_O00154 [extracellular] + pmet_HMR_0438 [cytosol] → 10,13,16-docosatriynoic acid [cytosol] + CoA [cytosol] + H+ [cytosol] | several | - | ACOT7 | -
HMR_0438No2: (No2) | 8.4175e-07 prot_P49753 [extracellular] + pmet_HMR_0438 [cytosol] → 10,13,16-docosatriynoic acid [cytosol] + CoA [cytosol] + H+ [cytosol] | several | - | ACOT2 | -
HMR_0438No3: (No3) | 8.4175e-07 prot_Q14032 [extracellular] + pmet_HMR_0438 [cytosol] → 10,13,16-docosatriynoic acid [cytosol] + CoA [cytosol] + H+ [cytosol] | several | - | BAAT | -
HMR_0438No4: (No4) | 8.4175e-07 prot_Q8N9L9 [extracellular] + pmet_HMR_0438 [cytosol] → 10,13,16-docosatriynoic acid [cytosol] + CoA [cytosol] + H+ [cytosol] | several | - | ACOT4 | -
HMR_0438No5: (No5) | 8.4175e-07 prot_Q86TX2 [extracellular] + pmet_HMR_0438 [cytosol] → 10,13,16-docosatriynoic acid [cytosol] + CoA [cytosol] + H+ [cytosol] | several | - | ACOT1 | -
HMR_0438No6: (No6) | 1.5964e-07 prot_Q3I5F7 [extracellular] + pmet_HMR_0438 [cytosol] → 10,13,16-docosatriynoic acid [cytosol] + CoA [cytosol] + H+ [cytosol] | several | - | ACOT6 | -
arm_HMR_3009: (arm) | H2O + propanoyl-CoA → pmet_HMR_3009 | peroxisome | - | ACOT7 or ACOT2 or BAAT or ACOT4 or ACOT1 or ACOT6 or ENSG00000276559 | -
HMR_3009No1: (No1) | 8.4175e-07 prot_O00154 [extracellular] + pmet_HMR_3009 [peroxisome] → CoA [peroxisome] + H+ [peroxisome] + propanoate [peroxisome] | several | - | ACOT7 | -
HMR_3009No2: (No2) | 8.4175e-07 prot_P49753 [extracellular] + pmet_HMR_3009 [peroxisome] → CoA [peroxisome] + H+ [peroxisome] + propanoate [peroxisome] | several | - | ACOT2 | -
HMR_3009No3: (No3) | 8.4175e-07 prot_Q14032 [extracellular] + pmet_HMR_3009 [peroxisome] → CoA [peroxisome] + H+ [peroxisome] + propanoate [peroxisome] | several | - | BAAT | -
HMR_3009No4: (No4) | 8.4175e-07 prot_Q8N9L9 [extracellular] + pmet_HMR_3009 [peroxisome] → CoA [peroxisome] + H+ [peroxisome] + propanoate [peroxisome] | several | - | ACOT4 | -
HMR_3009No5: (No5) | 8.4175e-07 prot_Q86TX2 [extracellular] + pmet_HMR_3009 [peroxisome] → CoA [peroxisome] + H+ [peroxisome] + propanoate [peroxisome] | several | - | ACOT1 | -
HMR_3009No6: (No6) | 1.5964e-07 prot_Q3I5F7 [extracellular] + pmet_HMR_3009 [peroxisome] → CoA [peroxisome] + H+ [peroxisome] + propanoate [peroxisome] | several | - | ACOT6 | -
HMR_3475No1: (No1) | acetyl-CoA [peroxisome] + H2O [peroxisome] + 0.005144 prot_O14734 [extracellular] → acetate [peroxisome] + CoA [peroxisome] + H+ [peroxisome] | several | - | ACOT8 | -